Glycolysis / Gluconeogenesis in an organism or community that the file does not name
Subsystem of model_bp1 (SystemsBioinformatics/pub-data), a genome-scale metabolic model of an organism or community that the file does not name. It holds 20 reactions and 30 genes.

1. R01516 (2,3-Bisphospho-D-glycerate+Proteinhistidine<=>3-Phospho-D-glycerate+ProteinN(tau)-phospho-L-histidine)
   2,3-Bisphospho-D-glycerate + Protein histidine <-> 3-Phospho-D-glycerate + Protein N(tau)-phospho-L-histidine  (C 00001)
   Genes: BP0607

2. R01518 (2-Phospho-D-glycerate<=>3-Phospho-D-glycerate)
   2-Phospho-D-glycerate <-> 3-Phospho-D-glycerate  (C 00001)
   Genes: BP0607

3. R01070 (beta-D-Fructose1,6-bisphosphate<=>Glyceronephosphate+D-Glyceraldehyde3-phosphate)
   beta-D-Fructose 1,6-bisphosphate <-> D-Glyceraldehyde 3-phosphate + Glycerone phosphate  (C 00001)
   Genes: BP1519

4. R01015 (D-Glyceraldehyde3-phosphate<=>Glyceronephosphate)
   D-Glyceraldehyde 3-phosphate <-> Glycerone phosphate  (C 00001)
   Genes: BP0801

5. R07618 (EnzymeN6-(dihydrolipoyl)lysine+NAD+<=>EnzymeN6-(lipoyl)lysine+NADH+H+)
   Enzyme N6-(dihydrolipoyl)lysine + NAD+ <-> Enzyme N6-(lipoyl)lysine + H+ + NADH  (C 00001)
   Genes: BP1729 or BP0995 or BP1126 or BP0618

6. R03270 (2-(alpha-Hydroxyethyl)thiaminediphosphate+EnzymeN6-(lipoyl)lysine<=>[Dihydrolipoyllysine-residueacetyltransferase]S-acetyldihydrolipoyllysine+Thiamindiphosphate)
   Enzyme N6-(lipoyl)lysine + 2-(alpha-Hydroxyethyl)thiamine diphosphate <-> Thiamin diphosphate + [Dihydrolipoyllysine-residue acetyltransferase] S-acetyldihydrolipoyllysine  (C 00001)
   Genes: BP1121

7. R00014 (Pyruvate+Thiamindiphosphate<=>2-(alpha-Hydroxyethyl)thiaminediphosphate+CO2)
   Pyruvate + Thiamin diphosphate <-> CO2 + 2-(alpha-Hydroxyethyl)thiamine diphosphate  (C 00001)
   Genes: BP1121 or BP0790 or BP0784 or BP0860 or BP1538 or BP1860 or BP3453

8. R02569 (Acetyl-CoA+EnzymeN6-(dihydrolipoyl)lysine<=>CoA+[Dihydrolipoyllysine-residueacetyltransferase]S-acetyldihydrolipoyllysine)
   Acetyl-CoA + Enzyme N6-(dihydrolipoyl)lysine <-> [Dihydrolipoyllysine-residue acetyltransferase] S-acetyldihydrolipoyllysine + CoA  (C 00001)
   Genes: BP0994

9. R00754 (Ethanol+NAD+<=>Acetaldehyde+NADH+H+)
   Ethanol + NAD+ <-> Acetaldehyde + H+ + NADH  (C 00001)
   Genes: BP2601 or BP2820

10. R00711 (Acetaldehyde+NADP++H2O<=>Acetate+NADPH+H+)
   NADP+ + Acetaldehyde + H2O <-> NADPH + Acetate + H+  (C 00001)
   Genes: BP2678

11. R00235 (ATP+Acetate+CoA<=>AMP+Diphosphate+Acetyl-CoA)
   CoA + ATP + Acetate <-> Acetyl-CoA + Diphosphate + AMP  (C 00001)
   Genes: BP2409

12. R00229 (ATP+Acetate+CoA<=>ADP+Acetyl-CoA+Orthophosphate)
   CoA + ATP + Acetate <-> ADP + Acetyl-CoA + Orthophosphate  (C 00001)
   Genes: BP0661 or BP1350

13. R00710 (Acetaldehyde+NAD++H2O<=>Acetate+NADH+H+)
   Acetaldehyde + NAD+ + H2O <-> Acetate + H+ + NADH  (C 00001)
   Genes: BP0360 or BP2157 or BP2678

14. R00959 (D-Glucose1-phosphate<=>alpha-D-Glucose6-phosphate)
   D-Glucose 1-phosphate <-> alpha-D-Glucose 6-phosphate  (C 00001)
   Genes: BP1970 or BP3141

15. R02739 (alpha-D-Glucose6-phosphate<=>beta-D-Glucose6-phosphate)
   alpha-D-Glucose 6-phosphate <-> beta-D-Glucose 6-phosphate  (C 00001)
   Genes: BP1971 or BP3142

16. R03321 (beta-D-Glucose6-phosphate<=>beta-D-Fructose6-phosphate)
   beta-D-Glucose 6-phosphate <-> beta-D-Fructose 6-phosphate  (C 00001)
   Genes: BP3142 or BP1971

17. R02740 (alpha-D-Glucose6-phosphate<=>beta-D-Fructose6-phosphate)
   alpha-D-Glucose 6-phosphate <-> beta-D-Fructose 6-phosphate  (C 00001)
   Genes: BP3142 or BP1971

18. R04780 (beta-D-Fructose1,6-bisphosphate+H2O<=>beta-D-Fructose6-phosphate+Orthophosphate)
   H2O + beta-D-Fructose 1,6-bisphosphate <-> beta-D-Fructose 6-phosphate + Orthophosphate  (C 00001)
   Genes: BP0868

19. R00703 ((S)-Lactate+NAD+<=>Pyruvate+NADH+H+)
   (S)-Lactate + NAD+ <-> Pyruvate + H+ + NADH  (C 00001)
   Genes: BP0379

20. R00200 (ATP+Pyruvate<=>ADP+Phosphoenolpyruvate)
   Pyruvate + ATP <-> Phosphoenolpyruvate + ADP  (C 00001)
   Genes: BP3333